MGYG000318321.gff (ParkinsonLab/ChickenGIT_modeling): L-isoleucine biosynthesis V
Organism: an organism or community that the file does not name
6 reactions and 1 gene.

reaction | equation | compartment | EC | gene rule | PMID
Acetate:CoA ligase (AMP-forming) | ATP + CoA + Acetate => H+ + AMP + PPi + Acetyl-CoA | cytosol | 6.2.1.1 | - | -
ATP:acetate adenylyltransferase | ATP + Acetate => PPi + Acetyl adenylate | cytosol | 6.2.1.1 | - | -
acetyl adenylate:CoA acetyltransferase | CoA + Acetyl adenylate => H+ + AMP + Acetyl-CoA | cytosol | 6.2.1.1 | - | -
L-Leucine:2-oxoglutarate aminotransferase | 2-Oxoglutarate + L-Leucine <=> L-Glutamate + 4MOP | cytosol | 2.6.1.42 | MGYG000318321_23_1347_325 | -
L-Valine:2-oxoglutarate aminotransferase | 2-Oxoglutarate + L-Valine <=> L-Glutamate + 3-Methyl-2-oxobutanoate | cytosol | 2.6.1.42 | MGYG000318321_23_1347_325 | -
L-Isoleucine:2-oxoglutarate aminotransferase | 2-Oxoglutarate + L-Isoleucine <=> L-Glutamate + 3MOP | cytosol | 2.6.1.42 | MGYG000318321_23_1347_325 | -